Xylan Metabolism in an organism or community that the file does not name
Subsystem of SRR9205544.asm1 (Gibbons-Lab/2021_microbiome_course_data), a genome-scale metabolic model of an organism or community that the file does not name. It holds 4 reactions and 2 genes.
The model file names no subsystems; reactions are grouped by the subsystem or pathway that their identifiers have in BiGG, VMH, KEGG or MetaCyc, so a group may be only a fragment of its pathway.

reaction | equation | compartment | EC | gene rule | PMID
Alpha-glucuronidase, de-branching xylan | H2O + Xylan (4 backbone units, 1 glcur side chain) ⇌ D-Glucuronate + Xylotetraose | cytosol | - | - | -
Exo-xylosidase | 3 H2O + Xylotetraose ⇌ 4 D-Xylose | cytosol | - | k141_32_38 or k141_92_39 | -
Exo-xylosidase | 2 H2O + Xylotriose ⇌ 3 D-Xylose | cytosol | - | k141_32_38 or k141_92_39 | -
Exo-xylosidase | H2O + Xylobiose ⇌ 2 D-Xylose | cytosol | - | k141_32_38 or k141_92_39 | -

Genes: k141_32_38, k141_92_39